L-phenylalanine biosynthesis I in an organism or community that the file does not name
Subsystem of agita_genomic (mishakula-group/Dechloromonas_agitata_GSM), a genome-scale metabolic model of an organism or community that the file does not name. It holds 14 reactions and 2 genes.

1. L-arogenate hydro-lyase (decarboxylating; L-phenylalanine-forming) (AROH), EC 4.2.1.51
   H+-c0 + Pretyrosine-c0 → H2O-c0 + CO2-c0 + L-Phenylalanine-c0  (cytosol)
   Genes: NZ_KI912532_1_3332689_3331628
   KEGG R00691; MetaNetX MNXR95958

2. L-Phenylalanine:2-oxoglutarate aminotransferase (rxn00493_c0), EC 2.6.1.57
   2-Oxoglutarate-c0 + L-Phenylalanine-c0 ⇌ L-Glutamate-c0 + Phenylpyruvate-c0  (cytosol)
   Genes: NZ_KI912532_1_2686672_2685488
   MetaNetX MNXR102631

3. L-Aspartate:2-oxoglutarate aminotransferase (ASPATh), EC 2.6.1.1, 2.6.1.57, 2.6.1.27
   2-Oxoglutarate-c0 + L-Aspartate-c0 ⇌ L-Glutamate-c0 + Oxaloacetate-c0  (cytosol)
   Genes: NZ_KI912532_1_2686672_2685488
   KEGG R00355; MetaNetX MNXR96079

4. L-Tryptophan:2-oxoglutarate aminotransferase (TRPTA), EC 2.6.1.1, 2.6.1.57, 2.6.1.27
   2-Oxoglutarate-c0 + L-Tryptophan-c0 ⇌ L-Glutamate-c0 + Indolepyruvate-c0  (cytosol)
   Genes: NZ_KI912532_1_2686672_2685488
   KEGG R00684; MetaNetX MNXR104947

5. L-tyrosine:2-oxoglutarate aminotransferase (TYRTA), EC 2.6.1.57
   2-Oxoglutarate-c0 + L-Tyrosine-c0 ⇌ L-Glutamate-c0 + p-hydroxyphenylpyruvate-c0  (cytosol)
   Genes: NZ_KI912532_1_2686672_2685488
   KEGG R00734; MetaNetX MNXR105000

6. L-Cysteine:2-oxoglutarate aminotransferase (CYSAT), EC 2.6.1.1, 2.6.1.57, 2.6.1.27
   2-Oxoglutarate-c0 + L-Cysteine-c0 ⇌ L-Glutamate-c0 + Mercaptopyruvate-c0  (cytosol)
   Genes: NZ_KI912532_1_2686672_2685488
   KEGG R00895, R00896; MetaNetX MNXR96990

7. L-cysteate:2-oxoglutarate aminotransferase (AATC), EC 2.6.1.1, 2.6.1.57, 2.6.1.27
   2-Oxoglutarate-c0 + L-Cysteate-c0 ⇌ L-Glutamate-c0 + 3-Sulfopyruvate-c0  (cytosol)
   Genes: NZ_KI912532_1_2686672_2685488
   KEGG R02433; MetaNetX MNXR95161

8. 3-Sulfino-L-alanine:2-oxoglutarate aminotransferase (rxn01906_c0), EC 2.6.1.1, 2.6.1.57, 2.6.1.27
   2-Oxoglutarate-c0 + 3-Sulfinoalanine-c0 ⇌ L-Glutamate-c0 + 3-Sulfinopyruvate  (cytosol)
   Genes: NZ_KI912532_1_2686672_2685488
   KEGG R02619; MetaNetX MNXR107620

9. 5-Hydroxy-L-tryptophan:2-oxoglutarate aminotransferase (rxn01947_c0), EC 2.6.1.1, 2.6.1.57, 2.6.1.27
   2-Oxoglutarate-c0 + 5-Hydroxy-L-tryptophan ⇌ L-Glutamate-c0 + 5-Hydroxyindolepyruvate  (cytosol)
   Genes: NZ_KI912532_1_2686672_2685488
   MetaNetX MNXR107675

10. R07396 (ARAT), EC 2.6.1.57
   L-Glutamate-c0 + 4-methylthio 2-oxobutyrate-c0 ⇌ 2-Oxoglutarate-c0 + L-Methionine-c0  (cytosol)
   Genes: NZ_KI912532_1_2686672_2685488
   KEGG R07396; MetaNetX MNXR95923

11. L-erythro-4-Hydroxyglutamate:2-oxoglutarate aminotransferase (rxn15507_c0), EC 2.6.1.1, 2.6.1.57, 2.6.1.27
   2-Oxoglutarate-c0 + L-erythro-4-Hydroxyglutamate-c0 ⇌ L-Glutamate-c0 + (2R)-2-hydroxy-4-oxopentanedioate  (cytosol)
   Genes: NZ_KI912532_1_2686672_2685488

12. L-arogenate:2-oxoglutarate aminotransferase (rxn01270_c0), EC 2.6.1.57
   Oxaloacetate-c0 + Pretyrosine-c0 ⇌ L-Aspartate-c0 + Prephenate-c0  (cytosol)
   Genes: NZ_KI912532_1_2686672_2685488
   KEGG R01731; MetaNetX MNXR107146

13. prephenate hydro-lyase (decarboxylating; phenylpyruvate-forming) (rxn01000_c0), EC 4.2.1.51
   H+-c0 + Prephenate-c0 → H2O-c0 + CO2-c0 + Phenylpyruvate-c0  (cytosol)
   Genes: NZ_KI912532_1_3332689_3331628
   MetaNetX MNXR103123

14. Chorismate pyruvatemutase (CHORM), EC 5.4.99.5
   Chorismate-c0 → Prephenate-c0  (cytosol)
   Genes: NZ_KI912532_1_3332689_3331628
   KEGG R01715; MetaNetX MNXR96708